One subsystem of AGORA 1.03 Mitsuokella multacida DSM 20544, a genome-scale metabolic model of Mitsuokella multacida DSM 20544: 13 reactions and 14 genes.

1. N-Acetylglucosamine-6-Phosphate Deacetylase, EC 3.5.1.25
   N-acetyl-D-glucosamine 6-phosphate(2-) + H2O => acetate + D-Glucosamine 6-phosphate  (cytosol)
   Genes: 500635.8.peg.348

2. Glucosamine-6-Phosphate Deaminase, EC 3.5.99.6
   D-Glucosamine 6-phosphate + H2O => D-Fructose 6-phosphate + Ammonium  (cytosol)
   Genes: 500635.8.peg.449

3. Glutamine-Fructose-6-Phosphate Transaminase, EC 2.6.1.16
   D-Fructose 6-phosphate + L-glutamine => D-Glucosamine 6-phosphate + L-glutamate(1-)  (cytosol)
   Genes: 500635.8.peg.826

4. Hexosaminidase, EC 3.2.1.52
   N,N-diacetylchitobiose + H2O <=> 2 N-acetyl-D-glucosamine  (cytosol)
   Genes: 500635.8.peg.637

5. UDP-N-Acetylglucosamine Diphosphorylase, EC 2.7.7.23
   N-Acetyl-D-glucosamine 1-phosphate + H+ + UTP => Diphosphate + UDP-N-acetyl-alpha-D-glucosamine(2-)  (cytosol)
   Genes: 500635.8.peg.1836

6. UDP-N-acetylglucosamine 2-epimerase, EC 5.1.3.14
   UDP-N-acetyl-alpha-D-glucosamine(2-) <=> UDP-N-acetyl-D-mannosamine  (cytosol)
   Genes: 500635.8.peg.726

7. beta-1,4-N-acetylmannosaminyltransferase
   UDP-N-acetyl-D-mannosamine + Undecaprenyl diphospho N-acetyl-glucosamine <=> N-Acetyl-beta-D-mannosaminyl-1,4-N-acetyl-D- glucosaminyldiphosphoundecaprenol + H+ + UDP  (cytosol)
   Genes: 500635.8.peg.1062

8. UDP-N-acetyl-D-glucosamine 2-epimerase (Hydrolysis), EC 3.2.1.183, 5.1.3.14, 5.1.3.7
   H2O + UDP-N-acetyl-alpha-D-glucosamine(2-) <=> N-acetyl-D-mannosamine + H+ + UDP  (cytosol)
   Genes: 500635.8.peg.726

9. N-Acetyl-D-Mannosamine Kinase, EC 2.7.1.60
   N-acetyl-D-mannosamine + ATP => N-acetyl-D-mannosamine 6-phosphate(2-) + ADP + H+  (cytosol)
   Genes: 500635.8.peg.1512 or 500635.8.peg.359

10. UDP-N-Acetylglucosamine 4-Epimerase, EC 5.1.3.2, 5.1.3.7
   UDP-N-acetyl-alpha-D-glucosamine(2-) <=> UDP-N-acetyl-D-galactosamine(2-)  (cytosol)
   Genes: 500635.8.peg.1331 or 500635.8.peg.680

11. UDP-N-acetylglucosamine acyltransferase, EC 2.3.1.129
   (R)-3-Hydroxytetradecanoyl-[acyl-carrier protein] + UDP-N-acetyl-alpha-D-glucosamine(2-) <=> acyl carrier protein + UDP-3-O-(3-hydroxytetradecanoyl)-N-acetylglucosamine  (cytosol)
   Genes: 500635.8.peg.708

12. UDP-N-acetylglucosamine 1-carboxyvinyltransferase (EC 2.5.1.7)
   Phosphoenolpyruvate + UDP-N-acetyl-alpha-D-glucosamine(2-) <=> phosphate + UDP-N-acetyl-3-O-(1-carboxyvinyl)-D-glucosamine  (cytosol)
   Genes: 500635.8.peg.2187

13. UDPgalactopyranose mutase, EC 5.4.99.9
   UDP-D-galactose(2-) => UDP-D-galacto-1,4-furanose  (cytosol)
   Genes: 500635.8.peg.1792

Subsystem: Aminosugar metabolism